# Oxidative phosphorylation - Staphylococcus aureus subsp. aureus T0131 (MRSA)
KEGG pathway sut00190
Organism: Staphylococcus aureus subsp. aureus T0131 (MRSA) (Prokaryotes > Bacteria > Bacilli > Staphylococcus)
Projected from a reference pathway through KEGG orthologs, so not all of it need apply to this organism.
Class: Metabolism > Energy metabolism

Reactions
* Succinate + Quinone => Fumarate + Hydroquinone. Quinone + Succinate <=> Hydroquinone + Fumarate (R02164, EC 1.3.5.1). Catalysed by succinate dehydrogenase flavoprotein subunit: SAT0131_01191; succinate dehydrogenase iron-sulfur subunit: SAT0131_01192; succinate dehydrogenase cytochrome b subunit: SAT0131_01189.

Other genes on the map
* SAT0131_00971: NADH dehydrogenase-like protein [K03885; EC 1.6.5.9]
* SAT0131_01155: Protoheme IX farnesyltransferase [K02257; EC 2.5.1.141]
* SAT0131_01154: Cytochrome oxidase assembly protein [K02259; EC 1.17.99.9]
* SAT0131_01093: Probable quinol oxidase subunit 4 [K02829; EC 7.1.1.5]
* SAT0131_01094: Probable quinol oxidase subunit 3 [K02828; EC 7.1.1.5]
* SAT0131_01095: Probable quinol oxidase subunit 1 [K02827; EC 7.1.1.5]
* SAT0131_01096: Probable quinol oxidase subunit 2 [K02826; EC 7.1.1.5]
* SAT0131_01122: Cytochrome bd ubiquinol oxidase, subunit I [K00425; EC 7.1.1.7]
* SAT0131_01123: Cytochrome D ubiquinol oxidase, subunit II [K00426; EC 7.1.1.7]
* SAT0131_02267: ATP synthase subunit alpha [K02111; EC 7.1.2.2, 7.2.2.1]
* SAT0131_02264: ATP synthase subunit beta [K02112; EC 7.1.2.2, 7.2.2.1]
* SAT0131_02265: ATP synthase gamma chain [K02115]
* SAT0131_02268: ATP synthase subunit delta [K02113]
* SAT0131_02263: ATP synthase epsilon chain [K02114]
* SAT0131_02271: ATP synthase subunit a [K02108]
* SAT0131_02269: ATP synthase subunit b [K02109]
* SAT0131_02270: ATP synthase subunit c [K02110]
* SAT0131_02048: Probable manganese-dependent inorganic pyrophosphatase [K15986; EC 3.6.1.1]

Modules complete in this genome
* Cytochrome aa3-600 menaquinol oxidase (M00416)
* F-type ATPase, prokaryotes and chloroplasts (M00157)
